Glycine, serine and threonine metabolism in Neomicrococcus aestuarii
Subsystem of 556325.0 (lanl/friendlyNets), a genome-scale metabolic model of Neomicrococcus aestuarii. It holds 24 reactions and 30 genes.
The model file names no subsystems; reactions are grouped by the subsystem or pathway that their identifiers have in BiGG, VMH, KEGG or MetaCyc, so a group may be only a fragment of its pathway.

reaction | equation | compartment | EC | gene rule | PMID
rxn00337_c0: ATP:L-aspartate 4-phosphotransferase | ATP + L-Aspartate ⇌ 4-Phospho-L-aspartate + ADP | cytosol | 2.7.2.4 | WP_071894222.1 | -
rxn01643_c0: L-Aspartate-4-semialdehyde:NADP+ oxidoreductase (phosphorylating) | NADPH + H+ + 4-Phospho-L-aspartate → NADP + Phosphate + L-Aspartate4-semialdehyde | cytosol | 1.2.1.11 | WP_071894931.1 | -
rxn01301_c0: L-Homoserine:NAD+ oxidoreductase | L-Homoserine + NAD ⇌ NADH + H+ + L-Aspartate4-semialdehyde | cytosol | 1.1.1.3 | WP_071893329.1 | -
rxn01302_c0: L-Homoserine:NADP+ oxidoreductase | NADP + L-Homoserine ⇌ NADPH + H+ + L-Aspartate4-semialdehyde | cytosol | 1.1.1.3 | WP_071893329.1 | -
rxn00433_c0: Sarcosine:oxygen oxidoreductase (demethylating) | Sarcosine + H2O + O2 → H2O2 + Glycine + Formaldehyde | cytosol | 1.5.3.1 | WP_071894553.1 or (WP_071894554.1 and WP_071894552.1) or WP_232317988.1 | -
rxn00692_c0: 5,10-Methylenetetrahydrofolate:glycine hydroxymethyltransferase | H2O + Glycine + 5-10-Methylenetetrahydrofolate ⇌ Tetrahydrofolate + L-Serine | cytosol | 2.1.2.1 | WP_071894047.1 or WP_071894555.1 | -
rxn00165_c0: L-serine ammonia-lyase | L-Serine → NH3 + Pyruvate | cytosol | 4.2.1.13, 4.3.1.17, 4.3.1.19 | WP_084637085.1 or (WP_071894780.1 and WP_071894780.1) | -
rxn01964_c0: L-serine hydro-lyase [adding 1-C-(indol-3-yl)glycerol 3-phosphate; L-tryptophan and glyceraldehyde-3-phosphate-forming] | L-Serine + Indoleglycerol phosphate → H2O + L-Tryptophan + Glyceraldehyde3-phosphate | cytosol | 4.2.1.20 | WP_071893293.1 and WP_071893294.1 | -
rxn15167_c0: L-serine hydro-lyase (adding homocysteine; L-cystathionine-forming) | L-Serine + Homocysteine ⇌ (2R)-2-azaniumyl-4-{[(2R)-2-azaniumyl-2-carboxylatoethyl]sulfanyl}butanoate + H2O | cytosol | 4.2.1.22 | WP_071894919.1 | -
rxn30633_c0: CYSTAGLY-RXN | H2O + (2R)-2-azaniumyl-4-{[(2R)-2-azaniumyl-2-carboxylatoethyl]sulfanyl}butanoate → NH3 + L-Cysteine + 2-Oxobutyrate | cytosol | - | - | -
rxn06600_c0: S-aminomethyldihydrolipoylprotein:(6S)-tetrahydrofolate aminomethyltransferase (ammonia-forming) | Tetrahydrofolate + S-Aminomethyldihydrolipoylprotein → Dihydrolipolprotein + NH3 + 5-10-Methylenetetrahydrofolate | cytosol | 2.1.2.10 | WP_071894779.1 and WP_071894778.1 | -
rxn06377_c0: glycine:lipoylprotein oxidoreductase (decarboxylating and acceptor-aminomethylating) | Lipoylprotein + Glycine + H+ → S-Aminomethyldihydrolipoylprotein + CO2 | cytosol | 1.4.4.2 | WP_071894777.1 | -
rxn00541_c0: L-threonine acetaldehyde-lyase (glycine-forming) | L-Threonine ⇌ Glycine + Acetaldehyde | cytosol | 4.1.2.5 | WP_071893267.1 | -
rxn04142_c0: L-Allothreonine acetaldehyde-lyase | L-Allothreonine ⇌ Glycine + Acetaldehyde | cytosol | 4.1.2.48, 4.1.2.49, 4.1.2.5 | WP_071893267.1 | -
rxn01300_c0: ATP:L-homoserine O-phosphotransferase | ATP + L-Homoserine → O-Phospho-L-homoserine + ADP + H+ | cytosol | 2.7.1.39 | WP_071893331.1 | -
rxn01069_c0: O-phospho-L-homoserine phosphate-lyase (adding water;L-threonine-forming) | H2O + O-Phospho-L-homoserine → Phosphate + L-Threonine | cytosol | 4.2.3.1, 4.2.99.2 | WP_071893330.1 | -
rxn00737_c0: L-threonine ammonia-lyase (2-oxobutanoate-forming) | L-Threonine → 2-Oxobutyrate + NH3 | cytosol | 4.3.1.19 | WP_084637085.1 | -
rxn00420_c0: O-phospho-L-serine phosphohydrolase | phosphoserine + H2O → Phosphate + L-Serine | cytosol | 3.1.3.3 | WP_071893643.1 | -
rxn01101_c0: 3-Phospho-D-glycerate:NAD+ 2-oxidoreductase | NAD + 3-Phosphoglycerate ⇌ 3-Phosphonooxypyruvate + NADH + H+ | cytosol | 1.1.1.95 | WP_071893377.1 or WP_071894218.1 | -
rxn02914_c0: 3-Phosphoserine:2-oxoglutarate aminotransferase | 2-Oxoglutarate + phosphoserine ⇌ L-Glutamate + 3-Phosphonooxypyruvate | cytosol | 2.6.1.52 | WP_071894099.1 | -
rxn00742_c0: L-cystathionine cysteine-lyase (deaminating; 2-oxobutanoate-forming) | H2O + Cystathionine → NH3 + L-Cysteine + 2-Oxobutyrate | cytosol | 4.4.1.1 | WP_198154265.1 | -
rxn10770_c0: choline dehydrogenase | NAD + Choline ⇌ NADH + H+ + Betaine aldehyde | cytosol | 1.1.1.1 | WP_071895260.1 or WP_071894316.1 or WP_071893321.1 or WP_071894866.1 | -
rxn01867_c0: p-cumic alcohol:NAD+ oxidoreductase | Betaine aldehyde + H2O + NAD → BET + NADH + 2 H+ | cytosol | 1.2.1.8 | WP_084637204.1 | -
rxn01868_c0: p-Cumic alcohol:NADP+ oxidoreductase | H2O + NADP + Betaine aldehyde → NADPH + 2 H+ + BET | cytosol | 1.2.1.8 | WP_084637204.1 | -